Pyrimidine metabolism in an organism or community that the file does not name
Subsystem of FNEB6-bin-6 (celawson87/reverseEcology), a genome-scale metabolic model of an organism or community that the file does not name. It holds 40 reactions and 42 genes.
The model file names no subsystems; reactions are grouped by the subsystem or pathway that their identifiers have in BiGG, VMH, KEGG or MetaCyc, so a group may be only a fragment of its pathway.

reaction | equation | compartment | EC | gene rule | PMID
ATP:CMP phosphotransferase | ATP + CMP + H+ <=> ADP + CDP | cytosol | 2.7.4.14, 2.7.4.25 | FNEB6-bin-6_CDS_8598 | -
2'-Deoxycytidine diphosphate:oxidized-thioredoxin 2'-oxidoreductase | CDP + trdrd => H2O + dCDP + trdox | cytosol | 1.17.4.1 | FNEB6-bin-6_CDS_6066 or FNEB6-bin-6_CDS_6067 | -
ATP dCDP phosphotransferase | ATP + dCDP <=> ADP + dCTP | cytosol | 2.7.4.6 | FNEB6-bin-6_CDS_7284 | -
dCTP aminohydrolase (dUMP-forming) | 2 H2O + dCTP <=> PPi + NH3 + H+ + dUMP | cytosol | 3.5.4.30 | FNEB6-bin-6_CDS_4630 | -
ATP:deoxyuridine 5'-phosphotransferase | ATP + Deoxyuridine <=> ADP + H+ + dUMP | cytosol | 2.7.1.21 | FNEB6-bin-6_CDS_6069 | -
ATP dUMP phosphotransferase | ATP + H+ + dUMP <=> ADP + dUDP | cytosol | 2.7.4.4, 2.7.4.9 | FNEB6-bin-6_CDS_6293 | -
ATP dUDP phosphotransferase | ATP + dUDP <=> ADP + dUTP | cytosol | 2.7.4.6 | FNEB6-bin-6_CDS_7284 | -
dUTP nucleotidohydrolase | H2O + dUTP => PPi + 2 H+ + dUMP | cytosol | 3.6.1.19, 3.6.1.23 | FNEB6-bin-6_CDS_7981 | -
2 Deoxyuridine 5 monophosphate phosphohydrolase | H2O + dUMP => Phosphate + Deoxyuridine | cytosol | 3.1.3.5 | FNEB6-bin-6_CDS_4681 | -
deoxyuridine:orthophosphate 2-deoxy-D-ribosyltransferase | Phosphate + Deoxyuridine <=> Uracil + deoxyribose-1-phosphate | cytosol | 2.4.2.1, 2.4.2.23, 2.4.2.3 | FNEB6-bin-6_CDS_6206 or FNEB6-bin-6_CDS_5994 | -
uracil hydro lyase adding D ribose 5 phosphatepseudouridine 5 phosphate forming | Uracil + ribose-5-phosphate => H2O + Pseudouridine 5'-phosphate | cytosol | 3.2.-.-, 4.2.1.70 | ((FNEB6-bin-6_CDS_7685 or FNEB6-bin-6_CDS_6121) and FNEB6-bin-6_CDS_7980) or (FNEB6-bin-6_CDS_6177 and FNEB6-bin-6_CDS_6335 and FNEB6-bin-6_CDS_5675) | -
UMP diphosphate phospho alpha D ribosyltransferase | Uracil + PRPP => PPi + H+ + UMP | cytosol | 2.4.2.9 | (FNEB6-bin-6_CDS_8679 or FNEB6-bin-6_CDS_5766) and (FNEB6-bin-6_CDS_8679 or FNEB6-bin-6_CDS_5766) | -
GTP:uridine 5'-phosphotransferase | GTP + Uridine <=> GDP + H+ + UMP | cytosol | 2.7.1.48 | FNEB6-bin-6_CDS_7278 | -
ATP UMP phosphotransferase | ATP + H+ + UMP <=> ADP + UDP | cytosol | 2.7.4.14, 2.7.4.22, 2.7.4.4 | FNEB6-bin-6_CDS_8245 or FNEB6-bin-6_CDS_6293 | -
ATP:uridine 5'-phosphotransferase | ATP + Uridine <=> ADP + H+ + UMP | cytosol | 2.7.1.48 | FNEB6-bin-6_CDS_7278 | -
ITP:uridine 5'-phosphotransferase | ITP + Uridine <=> H+ + IDP + UMP | cytosol | 2.7.1.48 | FNEB6-bin-6_CDS_7278 | -
ITP:cytidine 5'-phosphotransferase | ITP + Cytidine <=> CMP + H+ + IDP | cytosol | 2.7.1.48 | FNEB6-bin-6_CDS_8598 | -
5,10-Methylenetetrahydrofolate:dUMP C-methyltransferase | 5-10-Methylenetetrahydrofolate + dUMP => dTMP + Dihydrofolate | cytosol | 2.1.1.45 | FNEB6-bin-6_CDS_4607 | -
ATP:thymidine 5'-phosphotransferase | ATP + Thymidine <=> ADP + H+ + dTMP | cytosol | 2.7.1.21 | FNEB6-bin-6_CDS_6069 | -
ATP dCMP phosphotransferase | ATP + H+ + dCMP <=> ADP + dCDP | cytosol | 2.7.4.14, 2.7.4.25 | FNEB6-bin-6_CDS_8598 | -
NADPH oxidized thioredoxin oxidoreductase | NADPH + H+ + trdox <=> NADP + trdrd | cytosol | 1.6.4.5, 1.8.1.9 | FNEB6-bin-6_CDS_5149 or FNEB6-bin-6_CDS_6671 or FNEB6-bin-6_CDS_6236 | -
2 Deoxyuridine 5 diphosphate oxidized thioredoxin 2 oxidoreductase | UDP + trdrd => H2O + dUDP + trdox | cytosol | 1.17.4.1 | FNEB6-bin-6_CDS_6066 or FNEB6-bin-6_CDS_6067 | -
ATP CDP phosphotransferase | ATP + CDP <=> ADP + CTP | cytosol | 2.7.4.6 | FNEB6-bin-6_CDS_7284 | -
UTP:ammonia ligase(ADP-forming) | ATP + NH3 + UTP <=> ADP + Phosphate + CTP + 2 H+ | cytosol | 6.3.4.2 | (FNEB6-bin-6_CDS_4693 or FNEB6-bin-6_CDS_7509) or FNEB6-bin-6_CDS_7578 | -
Orotidine 5 phosphate diphosphate phospho alpha D ribosyl transferase | PRPP + Orotate => PPi + H+ + Orotidylic acid | cytosol | 2.4.2.10 | FNEB6-bin-6_CDS_7876 or FNEB6-bin-6_CDS_5150 | -
orotidine 5 phosphate carboxy lyase UMP forming | H+ + Orotidylic acid => CO2 + UMP | cytosol | 4.1.1.23 | FNEB6-bin-6_CDS_6869 | -
(S)-Dihydroorotate amidohydrolase | H2O + S-Dihydroorotate <=> H+ + N-Carbamoyl-L-aspartate | cytosol | 3.5.2.3 | (FNEB6-bin-6_CDS_6250 or FNEB6-bin-6_CDS_8218) or FNEB6-bin-6_CDS_8708 | -
GTP:cytidine 5'-phosphotransferase | GTP + Cytidine <=> GDP + CMP + H+ | cytosol | 2.7.1.-, 2.7.1.48 | FNEB6-bin-6_CDS_7278 | -
P1 P4 bis5 uridyl tetraphosphate uridylohydrolase | H2O + UppppU => UTP + H+ + UMP | cytosol | 3.6.1.17 | FNEB6-bin-6_CDS_7877 | -
UTP L glutamine amido ligase ADP forming | H2O + ATP + L-Glutamine + UTP => ADP + Phosphate + L-Glutamate + CTP + 2 H+ | cytosol | 6.3.4.2 | (FNEB6-bin-6_CDS_4693 or FNEB6-bin-6_CDS_7509) or FNEB6-bin-6_CDS_7578 | -
UTP:cytidine 5'-phosphotransferase | UTP + Cytidine <=> UDP + CMP + H+ | cytosol | 2.7.1.48 | FNEB6-bin-6_CDS_7278 | -
ATP UDP phosphotransferase | ATP + UDP <=> ADP + UTP | cytosol | 2.7.4.6 | FNEB6-bin-6_CDS_7284 | -
hydrogen carbonate L glutamine amido ligase ADP forming carbamate phosphorylating | H2O + 2 ATP + L-Glutamine + H2CO3 => 2 ADP + Phosphate + L-Glutamate + 2 H+ + Carbamoylphosphate | cytosol | 6.3.5.5 | FNEB6-bin-6_CDS_6518 and FNEB6-bin-6_CDS_5769 | -
Carbamoyl-phosphate:L-aspartate carbamoyltransferase | L-Aspartate + Carbamoylphosphate => Phosphate + H+ + N-Carbamoyl-L-aspartate | cytosol | 2.1.3.2 | FNEB6-bin-6_CDS_8678 | -
ATP:cytidine 5'-phosphotransferase | ATP + Cytidine <=> ADP + CMP + H+ | cytosol | 2.7.1.-, 2.7.1.213, 2.7.1.48 | FNEB6-bin-6_CDS_7278 | -
Deoxycytidine aminohydrolase | H2O + H+ + Deoxycytidine => NH3 + Deoxyuridine | cytosol | 3.5.4.14, 3.5.4.5 | FNEB6-bin-6_CDS_4630 or FNEB6-bin-6_CDS_5862 | -
ATP dTDP phosphotransferase | ATP + dTDP <=> ADP + TTP | cytosol | 2.7.4.6 | FNEB6-bin-6_CDS_7284 | -
5,6-Dihydrouracil amidohydrolase | H2O + Hydrouracil => H+ + 3-Ureidopropanoate | cytosol | 3.5.2.2 | FNEB6-bin-6_CDS_5191 or FNEB6-bin-6_CDS_4834 or FNEB6-bin-6_CDS_8851 | -
Cytidine aminohydrolase | H2O + H+ + Cytidine => NH3 + Uridine | cytosol | 3.5.4.5 | FNEB6-bin-6_CDS_4630 or FNEB6-bin-6_CDS_5862 | -
5,6-Dihydrothymine amidohydrolase | H2O + Dihydrothymine => H+ + 3-Ureidoisobutyrate | cytosol | 3.5.2.2 | FNEB6-bin-6_CDS_5191 or FNEB6-bin-6_CDS_4834 or FNEB6-bin-6_CDS_8851 | -

Genes: FNEB6-bin-6_CDS_8598, FNEB6-bin-6_CDS_7284, FNEB6-bin-6_CDS_6869, FNEB6-bin-6_CDS_7876, FNEB6-bin-6_CDS_5150, FNEB6-bin-6_CDS_6250, FNEB6-bin-6_CDS_8218, FNEB6-bin-6_CDS_8708, FNEB6-bin-6_CDS_7278, FNEB6-bin-6_CDS_6069, FNEB6-bin-6_CDS_7685, FNEB6-bin-6_CDS_6121, FNEB6-bin-6_CDS_7980, FNEB6-bin-6_CDS_6177, FNEB6-bin-6_CDS_6335, FNEB6-bin-6_CDS_5675, FNEB6-bin-6_CDS_8679, FNEB6-bin-6_CDS_5766, FNEB6-bin-6_CDS_4693, FNEB6-bin-6_CDS_7509, FNEB6-bin-6_CDS_7578, FNEB6-bin-6_CDS_8678, FNEB6-bin-6_CDS_7877, FNEB6-bin-6_CDS_6518, FNEB6-bin-6_CDS_5769, FNEB6-bin-6_CDS_4630, FNEB6-bin-6_CDS_6293, FNEB6-bin-6_CDS_5862, FNEB6-bin-6_CDS_5191, FNEB6-bin-6_CDS_4834, FNEB6-bin-6_CDS_8851, FNEB6-bin-6_CDS_6066, FNEB6-bin-6_CDS_6067, FNEB6-bin-6_CDS_4681, FNEB6-bin-6_CDS_8245, FNEB6-bin-6_CDS_6206, FNEB6-bin-6_CDS_5994, FNEB6-bin-6_CDS_7981, FNEB6-bin-6_CDS_5149, FNEB6-bin-6_CDS_6671, FNEB6-bin-6_CDS_6236, FNEB6-bin-6_CDS_4607